Biosynthesis of secondary metabolites - Pseudomonas aeruginosa LES431 (part 3 of 3)
KEGG pathway pael01110
Organism: Pseudomonas aeruginosa LES431 (Prokaryotes > Bacteria > other Gammaproteobacteria > Pseudomonas)
Projected from a reference pathway through KEGG orthologs, so not all of it need apply to this organism.

Further reactions:
Links D-Glyceraldehyde and D-Glycerate. D-Glyceraldehyde + NAD+ + H2O <=> D-Glycerate + NADH + H+ (R01752, EC 1.2.1.3). Catalysed by aldehyde dehydrogenase (NAD+): T223_27055.
Links Triacylglycerol and 1,2-Diacyl-sn-glycerol. Triacylglycerol + H2O <=> 1,2-Diacyl-sn-glycerol + Fatty acid (R02250, EC 3.1.1.3). Catalysed by triacylglycerol lipase: T223_11110, T223_26615.
CDP-diacylglycerol <=> Phosphatidylserine. CDP-diacylglycerol + L-Serine <=> CMP + Phosphatidylserine (R01800, EC 2.7.8.8). Catalysed by CDP-diacylglycerol---serine O-phosphatidyltransferase: T223_25980.
Phosphatidylserine <=> Phosphatidylethanolamine. Phosphatidylserine <=> Phosphatidylethanolamine + CO2 (R02055, EC 4.1.1.65). Catalysed by phosphatidylserine decarboxylase: T223_27355.
Phosphatidate <=> CDP-diacylglycerol. CTP + Phosphatidate <=> Diphosphate + CDP-diacylglycerol (R01799, EC 2.7.7.41). Catalysed by phosphatidate cytidylyltransferase: T223_06870, T223_14160.
CDP-diacylglycerol <=> Phosphatidylcholine. CDP-diacylglycerol + Choline <=> CMP + Phosphatidylcholine (R05794, EC 2.7.8.24). Catalysed by phosphatidylcholine synthase: T223_05485.
Phosphatidate <=> 1-Acyl-sn-glycerol 3-phosphate. Phosphatidate + CoA <=> 1-Acyl-sn-glycerol 3-phosphate + Acyl-CoA (R02241, EC 2.3.1.51). Catalysed by 1-acyl-sn-glycerol-3-phosphate acyltransferase: T223_00025.
1,2-Diacyl-sn-glycerol <=> Phosphatidate. ATP + 1,2-Diacyl-sn-glycerol <=> ADP + Phosphatidate (R02240, EC 2.7.1.107). Catalysed by diacylglycerol kinase (ATP): T223_07110.
ADP <=> ATP. ATP + NDP <=> ADP + Nucleoside triphosphate (R00331, EC 2.7.4.6). Catalysed by nucleoside-diphosphate kinase: T223_05740.
L-Glutamate 5-semialdehyde <=> L-Glutamyl 5-phosphate. L-Glutamate 5-semialdehyde + Orthophosphate + NADP+ <=> L-Glutamyl 5-phosphate + NADPH + H+ (R03313, EC 1.2.1.41). Catalysed by glutamate-5-semialdehyde dehydrogenase: proA (T223_04745).
N-Acetyl-L-glutamate 5-semialdehyde <=> N-Acetyl-L-glutamate 5-phosphate. N-Acetyl-L-glutamate 5-semialdehyde + Orthophosphate + NADP+ <=> N-Acetyl-L-glutamate 5-phosphate + NADPH + H+ (R03443, EC 1.2.1.38). Catalysed by N-acetyl-gamma-glutamyl-phosphate reductase: argC (T223_03270).
L-Ornithine <=> Putrescine. L-Ornithine <=> Putrescine + CO2 (R00670, EC 4.1.1.17). Catalysed by ornithine decarboxylase: T223_25010.
S-Adenosylmethioninamine + Putrescine <=> Spermidine. S-Adenosylmethioninamine + Putrescine <=> 5'-Methylthioadenosine + Spermidine (R01920, EC 2.5.1.16). Catalysed by spermidine synthase: T223_18625, T223_26405.
sn-Glycerol 3-phosphate <=> Glycerone phosphate. sn-Glycerol 3-phosphate + NAD+ <=> Glycerone phosphate + NADH + H+ (R00842, EC 1.1.1.94). Catalysed by glycerol-3-phosphate dehydrogenase (NAD(P)+): T223_19005.
sn-Glycerol 3-phosphate <=> Glycerone phosphate. sn-Glycerol 3-phosphate + NADP+ <=> Glycerone phosphate + NADPH + H+ (R00844, EC 1.1.1.94). Catalysed by glycerol-3-phosphate dehydrogenase (NAD(P)+): T223_19005.
sn-Glycerol 3-phosphate <=> Glycerone phosphate. sn-Glycerol 3-phosphate + FAD <=> Glycerone phosphate + FADH2 (R00848, EC 1.1.5.3). Catalysed by glycerol-3-phosphate dehydrogenase: glpD (T223_07205), T223_10280, T223_20050.
sn-Glycerol 3-phosphate <=> 1-Acyl-sn-glycerol 3-phosphate. sn-Glycerol 3-phosphate + Acyl-CoA <=> 1-Acyl-sn-glycerol 3-phosphate + CoA (R00851, EC 2.3.1.15). Catalysed by glycerol-3-phosphate O-acyltransferase: T223_06455.
sn-Glycerol 3-phosphate <=> 1-Acyl-sn-glycerol 3-phosphate. Acyl phosphate + sn-Glycerol 3-phosphate <=> 1-Acyl-sn-glycerol 3-phosphate + Orthophosphate (R12241, EC 2.3.1.275). Catalysed by acyl phosphate:glycerol-3-phosphate acyltransferase: T223_02945.
D-Ribulose 5-phosphate <=> D-Xylulose 5-phosphate (R01529, EC 5.1.3.1). Catalysed by ribulose-phosphate 3-epimerase: T223_03075.
2-Polyprenyl-6-methoxyphenol <=> 2-Polyprenyl-6-methoxy-1,4-benzoquinone. 2-Polyprenyl-6-methoxyphenol + Oxygen <=> 2-Polyprenyl-6-methoxy-1,4-benzoquinone + H2O (R08773, EC 1.14.13.-). Catalysed by 2-octaprenyl-6-methoxyphenol hydroxylase: T223_28715.
2-Polyprenyl-6-methoxy-1,4-benzoquinone <=> 2-Polyprenyl-3-methyl-6-methoxy-1,4-benzoquinone. 2-Polyprenyl-6-methoxy-1,4-benzoquinone + S-Adenosyl-L-methionine <=> 2-Polyprenyl-3-methyl-6-methoxy-1,4-benzoquinone + S-Adenosyl-L-homocysteine (R08774). Catalysed by demethylmenaquinone methyltransferase / 2-methoxy-6-polyprenyl-1,4-benzoquinol methylase: ubiE.
2-Polyprenyl-3-methyl-6-methoxy-1,4-benzoquinone <=> 2-Polyprenyl-3-methyl-5-hydroxy-6-methoxy-1,4-benzoquinone. 2-Polyprenyl-3-methyl-6-methoxy-1,4-benzoquinone + Reduced acceptor + Oxygen <=> 2-Polyprenyl-3-methyl-5-hydroxy-6-methoxy-1,4-benzoquinone + Acceptor + H2O (R08775, EC 1.14.13.-). Catalysed by 3-demethoxyubiquinol 3-hydroxylase: T223_03235.
D-Fructose 1,6-bisphosphate <=> Glycerone phosphate + D-Glyceraldehyde 3-phosphate (R01068, EC 4.1.2.13). Catalysed by fructose-bisphosphate aldolase, class II: T223_02810.
D-Glyceraldehyde 3-phosphate <=> Glycerone phosphate (R01015, EC 5.3.1.1). Catalysed by triosephosphate isomerase (TIM): T223_26275.
D-Glyceraldehyde 3-phosphate <=> 3-Phospho-D-glyceroyl phosphate. D-Glyceraldehyde 3-phosphate + Orthophosphate + NAD+ <=> 3-Phospho-D-glyceroyl phosphate + NADH + H+ (R01061, EC 1.2.1.12). Catalysed by glyceraldehyde 3-phosphate dehydrogenase (phosphorylating): gapA (T223_09405), T223_10400.
D-Glyceraldehyde 3-phosphate + D-Fructose 6-phosphate <=> D-Erythrose 4-phosphate + D-Xylulose 5-phosphate. D-Fructose 6-phosphate + D-Glyceraldehyde 3-phosphate <=> D-Erythrose 4-phosphate + D-Xylulose 5-phosphate (R01067, EC 2.2.1.1). Catalysed by transketolase: T223_02775.
D-Glyceraldehyde 3-phosphate + Sedoheptulose 7-phosphate <=> D-Xylulose 5-phosphate + D-Ribose 5-phosphate. Sedoheptulose 7-phosphate + D-Glyceraldehyde 3-phosphate <=> D-Ribose 5-phosphate + D-Xylulose 5-phosphate (R01641, EC 2.2.1.1). Catalysed by transketolase: T223_02775.
D-Ribose 5-phosphate <=> 5-Phospho-alpha-D-ribose 1-diphosphate. ATP + D-Ribose 5-phosphate <=> AMP + 5-Phospho-alpha-D-ribose 1-diphosphate (R01049, EC 2.7.6.1). Catalysed by ribose-phosphate pyrophosphokinase: T223_25830.
D-Ribose 5-phosphate <=> D-Ribulose 5-phosphate (R01056, EC 5.3.1.6). Catalysed by ribose 5-phosphate isomerase A: T223_01660.
D-Glyceraldehyde 3-phosphate + Sedoheptulose 7-phosphate <=> D-Erythrose 4-phosphate + D-Fructose 6-phosphate. Sedoheptulose 7-phosphate + D-Glyceraldehyde 3-phosphate <=> D-Erythrose 4-phosphate + D-Fructose 6-phosphate (R08575, EC 2.2.1.2). Catalysed by transaldolase: T223_11500.
D-Fructose 6-phosphate <=> D-Fructose 1,6-bisphosphate. D-Fructose 1,6-bisphosphate + H2O <=> D-Fructose 6-phosphate + Orthophosphate (R00762, EC 3.1.3.11). Catalysed by fructose-1,6-bisphosphatase I: T223_28120.
L-2-Aminoadipate <=> 2-Oxoadipate. L-2-Aminoadipate + 2-Oxoglutarate <=> 2-Oxoadipate + L-Glutamate (R01939, EC 2.6.1.39). Catalysed by 2-aminoadipate transaminase: T223_18800.
2-Oxoadipate <=> Glutaryl-CoA. 2-Oxoadipate + CoA + NAD+ <=> Glutaryl-CoA + CO2 + NADH + H+ (R01933, EC 1.2.1.-). Catalysed by dihydrolipoyl dehydrogenase: T223_13385, T223_15600, T223_19135, T223_26700; 2-oxoglutarate dehydrogenase E2 component (dihydrolipoamide succinyltransferase): T223_19140.
Glutaryl-CoA <=> Crotonoyl-CoA. Glutaryl-CoA + Electron-transferring flavoprotein <=> Crotonoyl-CoA + Reduced electron-transferring flavoprotein + CO2 (R02488, EC 1.3.8.6). Catalysed by glutaryl-CoA dehydrogenase: T223_02250.
Indole <=> L-Tryptophan. L-Serine + Indole <=> L-Tryptophan + H2O (R00674, EC 4.2.1.20). Catalysed by tryptophan synthase alpha chain: trpA; tryptophan synthase beta chain: T223_00185.
S-Adenosyl-L-methionine <=> S-Adenosylmethioninamine. S-Adenosyl-L-methionine + H+ <=> S-Adenosylmethioninamine + CO2 (R00178, EC 4.1.1.50). Catalysed by S-adenosylmethionine decarboxylase: T223_03230, T223_26400.
(2-Aminobenzoyl)acetate <=> 2-Hydroxylaminobenzoylacetate (R13729). Catalysed by 2-aminobenzoylacetate monooxygenase: T223_03805.
Urea <=> Urea-1-carboxylate. ATP + Urea + HCO3- <=> ADP + Orthophosphate + Urea-1-carboxylate (R00774, EC 6.3.4.6). Catalysed by urea/guanidine carboxylase: T223_02500.
L-Arginine <=> L-Citrulline. L-Arginine + H2O <=> L-Citrulline + Ammonia (R00552, EC 3.5.3.6). Catalysed by arginine deiminase: T223_28450.
L-Arginine <=> Agmatine. L-Arginine <=> Agmatine + CO2 (R00566, EC 4.1.1.19). Catalysed by arginine decarboxylase: T223_17925; arginine decarboxylase: T223_26750.
Agmatine <=> N-Carbamoylputrescine. Agmatine + H2O <=> N-Carbamoylputrescine + Ammonia (R01416, EC 3.5.3.12). Catalysed by agmatine deiminase: T223_01455.
Prephenate <=> 3-(4-Hydroxyphenyl)pyruvate. Prephenate + NAD+ <=> 3-(4-Hydroxyphenyl)pyruvate + CO2 + NADH + H+ (R01728, EC 1.3.1.12). Catalysed by cyclohexadieny/prephenate dehydrogenase / 3-phosphoshikimate 1-carboxyvinyltransferase: T223_09565.
Isocitrate <=> Oxalosuccinate. Isocitrate + NADP+ <=> Oxalosuccinate + NADPH + H+ (R01899, EC 1.1.1.42). Catalysed by isocitrate dehydrogenase: T223_12635, T223_12640.
Oxalosuccinate <=> 2-Oxoglutarate. Oxalosuccinate <=> 2-Oxoglutarate + CO2 (R00268, EC 1.1.1.42). Catalysed by isocitrate dehydrogenase: T223_12635, T223_12640.
(S)-Malate <=> Oxaloacetate. (S)-Malate + Quinone <=> Oxaloacetate + Hydroquinone (R00361, EC 1.1.5.4). Catalysed by malate dehydrogenase (quinone): T223_08040, T223_25675.
(S)-Malate <=> Fumarate. (S)-Malate <=> Fumarate + H2O (R01082, EC 4.2.1.2). Catalysed by fumarate hydratase, class I: T223_24065; fumarate hydratase, class II: fumC (T223_22810), T223_24765.
D-Glucose 1-phosphate <=> alpha-D-Glucose 6-phosphate (R00959, EC 5.4.2.2). Catalysed by phosphomannomutase / phosphoglucomutase: T223_29225.
alpha-D-Glucose 6-phosphate <=> beta-D-Glucose 6-phosphate (R02739, EC 5.1.3.15, 5.3.1.9). Catalysed by glucose-6-phosphate 1-epimerase: T223_29755; glucose-6-phosphate isomerase: T223_26185.
beta-D-Glucose 6-phosphate <=> D-Glucono-1,5-lactone 6-phosphate. beta-D-Glucose 6-phosphate + NADP+ <=> D-Glucono-1,5-lactone 6-phosphate + NADPH + H+ (R02736, EC 1.1.1.363, 1.1.1.49). Catalysed by glucose-6-phosphate 1-dehydrogenase: T223_09470, T223_29845.
D-Glucono-1,5-lactone 6-phosphate <=> 6-Phospho-D-gluconate. D-Glucono-1,5-lactone 6-phosphate + H2O <=> 6-Phospho-D-gluconate (R02035, EC 3.1.1.31). Catalysed by 6-phosphogluconolactonase: T223_09475; 6-phosphogluconolactonase: T223_03735.
beta-D-Glucose 6-phosphate <=> D-Glucono-1,5-lactone 6-phosphate. beta-D-Glucose 6-phosphate + NAD+ <=> D-Glucono-1,5-lactone 6-phosphate + NADH + H+ (R10907, EC 1.1.1.363). Catalysed by glucose-6-phosphate 1-dehydrogenase: T223_09470, T223_29845.
alpha-D-Glucose 6-phosphate <=> beta-D-Fructose 6-phosphate (R02740, EC 5.3.1.9). Catalysed by glucose-6-phosphate isomerase: T223_26185.
alpha-D-Glucose 6-phosphate <=> D-Fructose 6-phosphate (R13199, EC 5.3.1.9). Catalysed by glucose-6-phosphate isomerase: T223_26185.
D-Glucose 1-phosphate <=> D-Glucose 6-phosphate (R08639, EC 5.4.2.2). Catalysed by phosphomannomutase / phosphoglucomutase: T223_29225.
D-Glucose 6-phosphate <=> D-Glucose. ATP + D-Glucose <=> ADP + D-Glucose 6-phosphate (R00299, EC 2.7.1.2). Catalysed by glucokinase: T223_09415.
D-Gluconic acid <=> 6-Phospho-D-gluconate. ATP + D-Gluconic acid <=> ADP + 6-Phospho-D-gluconate (R01737, EC 2.7.1.12). Catalysed by gluconokinase: T223_15250.
D-Glucose <=> D-Glucono-1,5-lactone. D-Glucose + Ubiquinone <=> D-Glucono-1,5-lactone + Ubiquinol (R06620, EC 1.1.5.2). Catalysed by quinoprotein glucose dehydrogenase: T223_15400.
D-Glucose 6-phosphate <=> D-Fructose 6-phosphate (R00771, EC 5.3.1.9). Catalysed by glucose-6-phosphate isomerase: T223_26185.
1D-myo-Inositol 3-phosphate <=> myo-Inositol. 1D-myo-Inositol 3-phosphate + H2O <=> myo-Inositol + Orthophosphate (R01187, EC 3.1.3.25). Catalysed by myo-inositol-1(or 4)-monophosphatase: T223_05685.
Starch <=> D-Glucose 1-phosphate. Starch + Orthophosphate <=> Amylose + D-Glucose 1-phosphate (R02111, EC 2.4.1.1). Catalysed by glycogen phosphorylase: T223_16255; 4-alpha-glucanotransferase: T223_16160.
Starch <=> Maltose + Dextrin. Starch <=> Dextrin + Maltose (R02112, EC 3.2.1.1). Catalysed by maltose alpha-D-glucosyltransferase / alpha-amylase: T223_16215.
Maltodextrin <=> Maltose. Maltodextrin + H2O <=> Maltose (R11262, EC 3.2.1.1). Catalysed by maltose alpha-D-glucosyltransferase / alpha-amylase: T223_16215.
alpha,alpha-Trehalose <=> D-Glucose. alpha,alpha-Trehalose + H2O <=> 2 D-Glucose (R00010, EC 3.2.1.28). Catalysed by alpha,alpha-trehalase: treF (T223_14760).
L-Homoserine <=> O-Succinyl-L-homoserine. Succinyl-CoA + L-Homoserine <=> CoA + O-Succinyl-L-homoserine (R01777, EC 2.3.1.46). Catalysed by homoserine O-acetyltransferase/O-succinyltransferase: metX (T223_01970).
Succinate <=> Succinyl-CoA. ATP + Succinate + CoA <=> ADP + Orthophosphate + Succinyl-CoA (R00405, EC 6.2.1.5). Catalysed by succinyl-CoA synthetase alpha subunit: T223_19125; succinyl-CoA synthetase beta subunit: sucC (T223_19130).
Succinate <=> Fumarate. Quinone + Succinate <=> Hydroquinone + Fumarate (R02164, EC 1.3.5.1). Catalysed by succinate dehydrogenase flavoprotein subunit: sdhA (T223_19155); succinate dehydrogenase iron-sulfur subunit: sdhB (T223_19150); succinate dehydrogenase cytochrome b subunit: T223_19165; succinate dehydrogenase membrane anchor subunit: T223_19160.
Succinate <=> Succinyl-CoA. Succinyl-CoA + Acetate <=> Acetyl-CoA + Succinate (R10343, EC 2.8.3.18). Catalysed by succinyl-CoA:acetate CoA-transferase: T223_29880.
L-Threonine <=> Glycine. L-Threonine <=> Glycine + Acetaldehyde (R00751, EC 4.1.2.48). Catalysed by threonine aldolase: T223_22565, T223_29710.
L-Threonine <=> 2-Oxobutanoate. L-Threonine <=> 2-Oxobutanoate + Ammonia (R00996, EC 4.3.1.19). Catalysed by threonine dehydratase: T223_01665, T223_19725, T223_22825.
beta-Citronellol <=> (R)-(+)-Citronellal. beta-Citronellol + NAD+ <=> (R)-(+)-Citronellal + NADH + H+ (R10125, EC 1.1.1.-). Catalysed by citronellol/citronellal dehydrogenase: T223_10985; citronellol/citronellal dehydrogenase: T223_10960.
Penicillin <=> 6-Aminopenicillanate. Penicillin + H2O <=> Carboxylate + 6-Aminopenicillanate (R02170, EC 3.5.1.11). Catalysed by penicillin G amidase: T223_01520, T223_17535.
Fe-coproporphyrin III <=> Coproporphyrin III. Fe-coproporphyrin III + 2 H+ <=> Coproporphyrin III + Fe2+ (R11329, EC 4.99.1.9). Catalysed by protoporphyrin/coproporphyrin ferrochelatase: T223_25750.
Aminofructose 6-phosphate <=> Iminoerythrose 4-phosphate. Aminofructose 6-phosphate + D-Ribose 5-phosphate <=> Iminoerythrose 4-phosphate + Sedoheptulose 7-phosphate (R06590, EC 2.2.1.1). Catalysed by transketolase: T223_02775.
AMP <=> ADP. ATP + AMP <=> 2 ADP (R00127, EC 2.7.4.3). Catalysed by adenylate kinase: T223_06390.
IMP <=> 1-(5'-Phosphoribosyl)-5-formamido-4-imidazolecarboxamide. IMP + H2O <=> 1-(5'-Phosphoribosyl)-5-formamido-4-imidazolecarboxamide (R01127, EC 3.5.4.10). Catalysed by phosphoribosylaminoimidazolecarboxamide formyltransferase / IMP cyclohydrolase: purH (T223_26825).
IMP <=> Xanthosine 5'-phosphate. IMP + NAD+ + H2O <=> Xanthosine 5'-phosphate + NADH + H+ (R01130, EC 1.1.1.205). Catalysed by IMP dehydrogenase: T223_05930.
Xanthosine 5'-phosphate <=> Xanthine. Xanthosine 5'-phosphate + Diphosphate <=> Xanthine + 5-Phospho-alpha-D-ribose 1-diphosphate (R02142, EC 2.4.2.22, 2.4.2.8). Catalysed by hypoxanthine phosphoribosyltransferase: T223_25700; xanthine phosphoribosyltransferase: T223_29105.
Xanthosine 5'-phosphate <=> Xanthosine. Xanthosine 5'-phosphate + H2O <=> Xanthosine + Orthophosphate (R02719, EC 3.1.3.5). Catalysed by 5'/3'-nucleotidase: T223_07000.
Xanthosine <=> Xanthine. Xanthosine + Orthophosphate <=> Xanthine + alpha-D-Ribose 1-phosphate (R02297, EC 2.4.2.1). Catalysed by purine/pyrimidine-nucleoside phosphorylase: T223_19205.
L-Asparagine <=> L-Aspartate. L-Asparagine + H2O <=> L-Aspartate + Ammonia (R00485, EC 3.5.1.1, 3.5.1.38). Catalysed by L-asparaginase: T223_15585; glutamin-(asparagin-)ase: T223_19670.
Sulfate <=> Adenylyl sulfate. ATP + Sulfate <=> Diphosphate + Adenylyl sulfate (R00529, EC 2.7.7.4). Catalysed by bifunctional enzyme CysN/CysC: T223_24625; sulfate adenylyltransferase subunit 2: T223_24630.
L-Asparagine <=> L-Aspartate. ATP + L-Aspartate + L-Glutamine + H2O <=> AMP + Diphosphate + L-Asparagine + L-Glutamate (R00578, EC 6.3.5.4). Catalysed by asparagine synthase (glutamine-hydrolysing): T223_00275, T223_08005, T223_16540, T223_27555.
N-Acetylornithine <=> L-Ornithine. N-Acetylornithine + H2O <=> Acetate + L-Ornithine (R00669, EC 3.5.1.16). Catalysed by acetylornithine deacetylase: T223_28630, T223_29590.
Ethanol <=> Acetaldehyde. Ethanol + NADP+ <=> Acetaldehyde + NADPH + H+ (R00746, EC 1.1.1.2). Catalysed by alcohol dehydrogenase (NADP+): T223_15475.
Ethanol <=> Acetaldehyde. Ethanol + NAD+ <=> Acetaldehyde + NADH + H+ (R00754, EC 1.1.1.1). Catalysed by S-(hydroxymethyl)glutathione dehydrogenase / alcohol dehydrogenase: T223_06980; alcohol dehydrogenase, propanol-preferring: T223_29780; alcohol / (R,R)-butanediol / aldehyde dehydrogenase: T223_16395.
5-Phosphoribosylamine <=> 5-Phospho-alpha-D-ribose 1-diphosphate. 5-Phosphoribosylamine + Diphosphate + L-Glutamate <=> L-Glutamine + 5-Phospho-alpha-D-ribose 1-diphosphate + H2O (R01072, EC 2.4.2.14). Catalysed by amidophosphoribosyltransferase: T223_09840.
L-Leucine <=> 4-Methyl-2-oxopentanoate. L-Leucine + H2O + NAD+ <=> 4-Methyl-2-oxopentanoate + Ammonia + NADH + H+ (R01088, EC 1.4.1.9). Catalysed by leucine dehydrogenase: T223_08210.
L-Leucine <=> 4-Methyl-2-oxopentanoate. L-Leucine + 2-Oxoglutarate <=> 4-Methyl-2-oxopentanoate + L-Glutamate (R01090, EC 2.6.1.42). Catalysed by branched-chain amino acid aminotransferase: T223_27645.
Butanoyl-CoA <=> Crotonoyl-CoA. Butanoyl-CoA + NAD+ <=> Crotonoyl-CoA + NADH + H+ (R01171, EC 1.3.1.44). Catalysed by enoyl-[acyl-carrier protein] reductase / trans-2-enoyl-CoA reductase (NAD+): T223_10660.
Butanoyl-CoA <=> Crotonoyl-CoA. Butanoyl-CoA + FAD <=> FADH2 + Crotonoyl-CoA (R01175, EC 1.3.8.1, 1.3.8.7). Catalysed by butyryl-CoA dehydrogenase: T223_14075; acyl-CoA dehydrogenase: T223_14085, T223_15840, T223_19410, T223_22680, T223_27465, T223_27545.
beta-D-Glucose <=> beta-D-Glucose 6-phosphate. ATP + beta-D-Glucose <=> ADP + beta-D-Glucose 6-phosphate (R01600, EC 2.7.1.2). Catalysed by glucokinase: T223_09415.
Apo-[acyl-carrier protein] <=> Acyl-carrier protein. CoA + Apo-[acyl-carrier protein] <=> Adenosine 3',5'-bisphosphate + Acyl-carrier protein (R01625, EC 2.7.8.7). Catalysed by enterobactin synthetase component D / holo-[acyl-carrier protein] synthase: T223_21240.
alpha-D-Glucose <=> alpha-D-Glucose 6-phosphate. ATP + alpha-D-Glucose <=> ADP + alpha-D-Glucose 6-phosphate (R01786, EC 2.7.1.2). Catalysed by glucokinase: T223_09415.
(S)-3-Hydroxybutanoyl-CoA <=> Acetoacetyl-CoA. (S)-3-Hydroxybutanoyl-CoA + NAD+ <=> Acetoacetyl-CoA + NADH + H+ (R01975, EC 1.1.1.35). Catalysed by 3-hydroxyacyl-CoA dehydrogenase / enoyl-CoA hydratase / 3-hydroxybutyryl-CoA epimerase: T223_18370; 3-hydroxyacyl-CoA dehydrogenase / enoyl-CoA hydratase / 3-hydroxybutyryl-CoA epimerase / enoyl-CoA isomerase: fadB (T223_10335).
N-Acetylornithine <=> N-Acetyl-L-glutamate 5-semialdehyde. N-Acetylornithine + 2-Oxoglutarate <=> N-Acetyl-L-glutamate 5-semialdehyde + L-Glutamate (R02283, EC 2.6.1.11). Catalysed by acetylornithine/N-succinyldiaminopimelate aminotransferase: argD (T223_02685).
Prunasin <=> Mandelonitrile. Prunasin + H2O <=> Mandelonitrile + D-Glucose (R02558, EC 3.2.1.21). Catalysed by beta-glucosidase: T223_18430.
(R,R)-Butane-2,3-diol <=> (R)-Acetoin. (R,R)-Butane-2,3-diol + NAD+ <=> (R)-Acetoin + NADH + H+ (R02946, EC 1.1.1.4). Catalysed by (R,R)-butanediol dehydrogenase / meso-butanediol dehydrogenase / diacetyl reductase: T223_03990, T223_04280; meso-butanediol dehydrogenase / (S,S)-butanediol dehydrogenase / diacetyl reductase: T223_04015; alcohol / (R,R)-butanediol / aldehyde dehydrogenase: T223_16395.
Prunasin <=> Amygdalin. Prunasin + D-Glucose <=> Amygdalin + H2O (R02985, EC 3.2.1.21). Catalysed by beta-glucosidase: T223_18430.
(S)-3-Hydroxybutanoyl-CoA <=> Crotonoyl-CoA. (S)-3-Hydroxybutanoyl-CoA <=> Crotonoyl-CoA + H2O (R03026, EC 4.2.1.17). Catalysed by enoyl-CoA hydratase: T223_07170, T223_18930; 3-hydroxyacyl-CoA dehydrogenase / enoyl-CoA hydratase / 3-hydroxybutyryl-CoA epimerase: T223_18370; 3-hydroxyacyl-CoA dehydrogenase / enoyl-CoA hydratase / 3-hydroxybutyryl-CoA epimerase / enoyl-CoA isomerase: fadB.
(S)-2-Methylbutanoyl-CoA <=> 2-Methylbut-2-enoyl-CoA. (S)-2-Methylbutanoyl-CoA + Acceptor <=> 2-Methylbut-2-enoyl-CoA + Reduced acceptor (R03172, EC 1.3.8.1, 1.3.8.7). Catalysed by butyryl-CoA dehydrogenase: T223_14075; acyl-CoA dehydrogenase: T223_14085, T223_15840, T223_19410, T223_22680, T223_27465, T223_27545.
Links (S)-2-Methylbutanoyl-CoA and CoA. (S)-2-Methylbutanoyl-CoA + Enzyme N6-(dihydrolipoyl)lysine <=> CoA + [Dihydrolipoyllysine-residue (2-methylpropanoyl)transferase] S-(2-methylbutanoyl)dihydrolipoyllysine (R03174, EC 2.3.1.168). Catalysed by 2-oxoisovalerate dehydrogenase E2 component (dihydrolipoyl transacylase): T223_08225, T223_15605.
(S,S)-Butane-2,3-diol <=> (S)-Acetoin. (S,S)-Butane-2,3-diol + NAD+ <=> (S)-Acetoin + NADH + H+ (R03707, EC 1.1.1.76). Catalysed by meso-butanediol dehydrogenase / (S,S)-butanediol dehydrogenase / diacetyl reductase: T223_04015.
5-Phosphoribosylamine <=> 5'-Phosphoribosylglycinamide. ATP + 5-Phosphoribosylamine + Glycine <=> ADP + Orthophosphate + 5'-Phosphoribosylglycinamide (R04144, EC 6.3.4.13). Catalysed by phosphoribosylamine---glycine ligase: T223_26830.
5'-Phosphoribosylglycinamide <=> 5'-Phosphoribosyl-N-formylglycinamide. 10-Formyltetrahydrofolate + 5'-Phosphoribosylglycinamide <=> Tetrahydrofolate + 5'-Phosphoribosyl-N-formylglycinamide (R04325, EC 2.1.2.2). Catalysed by phosphoribosylglycinamide formyltransferase 1: purN (T223_22330).
5'-Phosphoribosyl-N-formylglycinamide <=> 2-(Formamido)-N1-(5'-phosphoribosyl)acetamidine. ATP + 5'-Phosphoribosyl-N-formylglycinamide + L-Glutamine + H2O <=> ADP + Orthophosphate + 2-(Formamido)-N1-(5'-phosphoribosyl)acetamidine + L-Glutamate (R04463, EC 6.3.5.3). Catalysed by phosphoribosylformylglycinamidine synthase: T223_05995.
2-(Formamido)-N1-(5'-phosphoribosyl)acetamidine <=> Aminoimidazole ribotide. ATP + 2-(Formamido)-N1-(5'-phosphoribosyl)acetamidine <=> ADP + Orthophosphate + Aminoimidazole ribotide (R04208, EC 6.3.3.1). Catalysed by phosphoribosylformylglycinamidine cyclo-ligase: T223_22325.
Aminoimidazole ribotide <=> 5-Carboxyamino-1-(5-phospho-D-ribosyl)imidazole. ATP + Aminoimidazole ribotide + HCO3- <=> ADP + Orthophosphate + 5-Carboxyamino-1-(5-phospho-D-ribosyl)imidazole (R07404, EC 6.3.4.18). Catalysed by 5-(carboxyamino)imidazole ribonucleotide synthase: T223_29770.
5-Carboxyamino-1-(5-phospho-D-ribosyl)imidazole <=> 1-(5-Phospho-D-ribosyl)-5-amino-4-imidazolecarboxylate (R07405, EC 5.4.99.18). Catalysed by 5-(carboxyamino)imidazole ribonucleotide mutase: T223_29775.
1-(5-Phospho-D-ribosyl)-5-amino-4-imidazolecarboxylate <=> 1-(5'-Phosphoribosyl)-5-amino-4-(N-succinocarboxamide)-imidazole. ATP + 1-(5-Phospho-D-ribosyl)-5-amino-4-imidazolecarboxylate + L-Aspartate <=> ADP + Orthophosphate + 1-(5'-Phosphoribosyl)-5-amino-4-(N-succinocarboxamide)-imidazole (R04591, EC 6.3.2.6). Catalysed by phosphoribosylaminoimidazole-succinocarboxamide synthase: T223_22030.
1-(5'-Phosphoribosyl)-5-amino-4-(N-succinocarboxamide)-imidazole <=> 1-(5'-Phosphoribosyl)-5-amino-4-imidazolecarboxamide. 1-(5'-Phosphoribosyl)-5-amino-4-(N-succinocarboxamide)-imidazole <=> Fumarate + 1-(5'-Phosphoribosyl)-5-amino-4-imidazolecarboxamide (R04559, EC 4.3.2.2). Catalysed by adenylosuccinate lyase: T223_12610.
1-(5'-Phosphoribosyl)-5-amino-4-imidazolecarboxamide <=> 1-(5'-Phosphoribosyl)-5-formamido-4-imidazolecarboxamide. 10-Formyltetrahydrofolate + 1-(5'-Phosphoribosyl)-5-amino-4-imidazolecarboxamide <=> Tetrahydrofolate + 1-(5'-Phosphoribosyl)-5-formamido-4-imidazolecarboxamide (R04560, EC 2.1.2.3). Catalysed by phosphoribosylaminoimidazolecarboxamide formyltransferase / IMP cyclohydrolase: purH.
5'-Phosphoribosylglycinamide <=> 5'-Phosphoribosyl-N-formylglycinamide. Formate + ATP + 5'-Phosphoribosylglycinamide <=> ADP + Orthophosphate + 5'-Phosphoribosyl-N-formylglycinamide (R06974, EC 6.3.1.21). Catalysed by phosphoribosylglycinamide formyltransferase 2: purT (T223_06055).
(2S,3S)-3-Hydroxy-2-methylbutanoyl-CoA <=> 2-Methylacetoacetyl-CoA. (2S,3S)-3-Hydroxy-2-methylbutanoyl-CoA + NAD+ <=> 2-Methylacetoacetyl-CoA + NADH + H+ (R04203, EC 1.1.1.35). Catalysed by 3-hydroxyacyl-CoA dehydrogenase / enoyl-CoA hydratase / 3-hydroxybutyryl-CoA epimerase: T223_18370; 3-hydroxyacyl-CoA dehydrogenase / enoyl-CoA hydratase / 3-hydroxybutyryl-CoA epimerase / enoyl-CoA isomerase: fadB.
(2S,3S)-3-Hydroxy-2-methylbutanoyl-CoA <=> 2-Methylbut-2-enoyl-CoA. (2S,3S)-3-Hydroxy-2-methylbutanoyl-CoA <=> 2-Methylbut-2-enoyl-CoA + H2O (R04204, EC 4.2.1.17). Catalysed by enoyl-CoA hydratase: T223_07170, T223_18930; 3-hydroxyacyl-CoA dehydrogenase / enoyl-CoA hydratase / 3-hydroxybutyryl-CoA epimerase: T223_18370; 3-hydroxyacyl-CoA dehydrogenase / enoyl-CoA hydratase / 3-hydroxybutyryl-CoA epimerase / enoyl-CoA isomerase: fadB.
2-Octaprenyl-6-methoxy-1,4-benzoquinone <=> 2-Octaprenyl-3-methyl-6-methoxy-1,4-benzoquinone. 2-Octaprenyl-6-methoxy-1,4-benzoquinone + S-Adenosyl-L-methionine <=> 2-Octaprenyl-3-methyl-6-methoxy-1,4-benzoquinone + S-Adenosyl-L-homocysteine (R04990). Catalysed by demethylmenaquinone methyltransferase / 2-methoxy-6-polyprenyl-1,4-benzoquinol methylase: ubiE.
Ethanol <=> Acetaldehyde. Ethanol + 2 Ferricytochrome c <=> 2 Ferrocytochrome c + Acetaldehyde + 2 H+ (R05198, EC 1.1.2.8). Catalysed by alcohol dehydrogenase (cytochrome c): T223_17060.
2-Octaprenyl-3-methyl-5-hydroxy-6-methoxy-1,4-benzoquinone <=> Ubiquinone-8. 2-Octaprenyl-3-methyl-5-hydroxy-6-methoxy-1,4-benzoquinone + S-Adenosyl-L-methionine <=> Ubiquinone-8 + S-Adenosyl-L-homocysteine (R05614, EC 2.1.1.64). Catalysed by 2-polyprenyl-6-hydroxyphenyl methylase / 3-demethylubiquinone-9 3-methyltransferase: T223_09530.
Ethanol <=> Acetaldehyde. Ethanol + Ubiquinone <=> Acetaldehyde + Ubiquinol (R09479, EC 1.1.5.5). Catalysed by alcohol dehydrogenase (quinone), cytochrome c subunit: T223_15520.
meso-2,3-Butanediol <=> (S)-Acetoin. meso-2,3-Butanediol + NAD+ <=> (S)-Acetoin + NADH + H+ (R10504, EC 1.1.1.-). Catalysed by (R,R)-butanediol dehydrogenase / meso-butanediol dehydrogenase / diacetyl reductase: T223_03990, T223_04280.
meso-2,3-Butanediol <=> (R)-Acetoin. meso-2,3-Butanediol + NAD+ <=> (R)-Acetoin + NADH + H+ (R10505, EC 1.1.1.-). Catalysed by meso-butanediol dehydrogenase / (S,S)-butanediol dehydrogenase / diacetyl reductase: T223_04015.
Dihydro-heme d1 <=> Heme d1. Dihydro-heme d1 + Acceptor <=> Heme d1 + Reduced acceptor (R12698). Catalysed by dihydro-heme d1 dehydrogenase: T223_02570.
UDP-glucose <=> D-Glucose 1-phosphate. UTP + D-Glucose 1-phosphate <=> Diphosphate + UDP-glucose (R00289, EC 2.7.7.9). Catalysed by UTP--glucose-1-phosphate uridylyltransferase: T223_16850.
D-Fructose <=> D-Fructose 6-phosphate. ATP + D-Fructose <=> ADP + D-Fructose 6-phosphate (R00760, EC 2.7.1.4). Catalysed by fructokinase: T223_15130.
(S)-3-Methyl-2-oxopentanoic acid + Enzyme N6-(lipoyl)lysine <=> [Dihydrolipoyllysine-residue (2-methylpropanoyl)transferase] S-(2-methylbutanoyl)dihydrolipoyllysine + CO2 (R04225, EC 1.2.4.4). Catalysed by 2-oxoisovalerate dehydrogenase E1 component subunit alpha: T223_08215, T223_15615; 2-oxoisovalerate dehydrogenase E1 component subunit beta: T223_08220, T223_15610.
Enzyme N6-(dihydrolipoyl)lysine + NAD+ <=> Enzyme N6-(lipoyl)lysine + NADH + H+ (R07618, EC 1.8.1.4). Catalysed by dihydrolipoyl dehydrogenase: T223_13385, T223_15600, T223_19135, T223_26700.
(2E)-3-(4-Hydroxyphenyl)-2-isocyanoprop-2-enoate <=> Paerucumarin (R12884). Catalysed by paerucumarin biosynthesis protein PvcC: T223_15570; paerucumarin biosynthesis protein PvcD: T223_15565.

Other genes on the map:
glpE (T223_02985): thiosulfate sulfurtransferase [K02439; EC 2.8.1.1]
T223_10565: phosphate acyltransferase [K03621; EC 2.3.1.274]
T223_14910: L-ornithine 5-monooxygenase [K10531; EC 1.14.13.195, 1.14.13.196]
T223_01460: N-carbamoylputrescine amidase [K12251; EC 3.5.1.53]
T223_15575: hypothetical protein [K22874; EC 1.14.20.9, 1.14.20.10]
T223_15580: paerucumarin biosynthesis protein PvcA [K22952; EC 4.1.99.24]
T223_05225: lipid carrier protein [K24843]

Modules complete in this genome:
Valine/isoleucine biosynthesis, pyruvate => valine / 2-oxobutanoate => isoleucine (M00019)
Cysteine biosynthesis, serine => cysteine (M00021)
Shikimate pathway, phosphoenolpyruvate + erythrose-4P => chorismate (M00022)
Tryptophan biosynthesis, chorismate => tryptophan (M00023)
Phenylalanine biosynthesis, chorismate => phenylpyruvate => phenylalanine (M00024)
Riboflavin biosynthesis, plants and bacteria, GTP => riboflavin/FMN/FAD (M00125)
Histidine biosynthesis, PRPP => histidine (M00026)
Tyrosine biosynthesis, chorismate => arogenate => tyrosine (M00040)
Ubiquinone biosynthesis, prokaryotes, chorismate (+ polyprenyl-PP) => ubiquinol (M00117)
Pantothenate biosynthesis, valine/L-aspartate => pantothenate (M00119)
Threonine biosynthesis, aspartate => homoserine => threonine (M00018)
Heme biosynthesis, plants and bacteria, glutamate => heme (M00121)
Leucine biosynthesis, 2-oxoisovalerate => 2-oxoisocaproate (M00432)
Siroheme biosynthesis, glutamyl-tRNA => siroheme (M00846)
dTDP-L-Rha biosynthesis, Glc-1P => dTDP-L-Rha (M00793)
Pyocyanine biosynthesis, chorismate => pyocyanine (M00835)
Ubiquinone biosynthesis, O2-independent, prokaryotes, chorismate (+ polyprenyl-PP) => ubiquinol (M00989)
PQS (Pseudomonas quinolone signal) biosynthesis, anthranilate (+ octanoyl-CoA) => HHQ => PQS (M01065)
Paerucumarin biosynthesis, tyrosine => paerucumarin (M01068)
